Methane metabolism in Helicobacter pylori oki422
Subsystem of 1382924.3 (emmamglass/PATHGENN), a genome-scale metabolic model of Helicobacter pylori oki422. It holds 5 reactions and 5 genes.
The model file names no subsystems; reactions are grouped by the subsystem or pathway that their identifiers have in BiGG, VMH, KEGG or MetaCyc, so a group may be only a fragment of its pathway.
Gene identifiers with a prefix, such as hpyf:HPOKI422_01220, appear to be sequence matches in KEGG and can belong to other species.

1. 5,10-methylenetetrahydromethanopterin:glycine hydroxymethyltransferase, EC 2.1.2.-, 2.1.2.1
   H4MPT + L-Serine <-> 5,10-Methylenetetrahydromethanopterin + H2O + Glycine  (cytosol)
   Genes: hpyf:HPOKI422_01220

2. Hydrogen:Coenzyme F420 Oxidoreductase, EC 1.12.98.1
   Coenzyme F420 + H+ + H2 <-> Reduced coenzyme F420  (cytosol)
   Genes: mvo:Mvol_0588

3. Fructose-Bisphosphate Aldolase, Putative, EC 4.1.2.13
   Glycerone-phosphate + Glyceraldehyde3-phosphate <-> D-fructose-1,6-bisphosphate  (cytosol)
   Genes: hpp:HPP12_0173

4. Fructose-1,6-Bisphosphatase, Putative / D-Fructose-1,6-Bisphosphate 1-Phosphohydrolase, Putative / Fbpase, Putative, EC 3.1.3.11
   H2O + D-fructose-1,6-bisphosphate <-> Phosphate + D-fructose-6-phosphate  (cytosol)
   Genes: hpyc:HPOKI112_07880

5. Formate dehydrogenase (NADP+), EC 1.17.1.10, 1.2.1.43
   NADP + Formate -> NADPH + CO2  (cytosol)
   Genes: geb:GM18_3695

Genes: hpyf:HPOKI422_01220, mvo:Mvol_0588, hpp:HPP12_0173, hpyc:HPOKI112_07880, geb:GM18_3695